One subsystem of 1354301.0 (lanl/friendlyNets), a genome-scale metabolic model of Clostridium sp. BL8: 17 reactions and 19 genes.
The model file names no subsystems; reactions are grouped by the subsystem or pathway that their identifiers have in BiGG, VMH, KEGG or MetaCyc, so a group may be only a fragment of its pathway.

- H2O + NAD -> AMP + 2 H+ + Nicotinamide ribonucleotide in the cytosol. NAD+ phosphohydrolase (EC 3.6.1.22, 3.6.1.9), encoded by EQB85766.1 or EQB87971.1 or EQB90384.1.
- Nicotinamide ribonucleotide + H2O -> N-Ribosylnicotinamide + Phosphate in the cytosol. Nicotinamide ribonucleotide phosphohydrolase (EC 3.1.3.5), encoded by EQB88367.1.
- Phosphate + N-Ribosylnicotinamide <-> H+ + Nicotinamide + Ribose 1-phosphate in the cytosol. N-Ribosylnicotinamide:orthophosphate ribosyltransferase (EC 2.4.2.1), encoded by EQB86684.1 or EQB86685.1 or EQB86684.1 or EQB86685.1.
- PPi + Nicotinamide ribonucleotide <-> Nicotinamide + PRPP in the cytosol. nicotinamide-D-ribonucleotide:diphosphate phospho-alpha-D-ribosyltransferase (EC 2.4.2.12), encoded by EQB88511.1.
- H+ + PRPP + Quinolinate -> CO2 + PPi + Nicotinate ribonucleotide in the cytosol. Nicotinate-nucleotide:pyrophosphate phosphoribosyltransferase (carboxylating) (EC 2.4.2.19), encoded by EQB87198.1.
- Nicotinate ribonucleotide + H2O -> Nicotinate D-ribonucleoside + Phosphate in the cytosol. Nicotinate D-ribonucleotide phosphohydrolase (EC 3.1.3.5), encoded by EQB88367.1.
- Phosphate + Nicotinate D-ribonucleoside <-> H+ + Niacin + Ribose 1-phosphate in the cytosol. Nicotinate D-ribonucleoside:orthophosphate ribosyltransferase (EC 2.4.2.1), encoded by EQB86684.1 or EQB86685.1.
- H2O + ATP + PRPP + Niacin -> ADP + Phosphate + PPi + H+ + Nicotinate ribonucleotide in the cytosol. nicotinic acid mononucleotide pyrophosphorylase (EC 2.4.2.11, 6.3.4.21), encoded by EQB87494.1 or EQB87495.1 or EQB88558.1.
- H2O + Nicotinamide ribonucleotide <-> NH3 + Nicotinate ribonucleotide in the cytosol. Nicotinamide-D-ribonucleotide amidohydrolase (EC 3.5.1.42), encoded by EQB85789.1.
- ATP + Nicotinate ribonucleotide <-> Deamido-NAD + PPi in the cytosol. ATP:nicotinamide-nucleotide adenylyltransferase (EC 2.7.7.1, 2.7.7.18), encoded by EQB88282.1.
- ATP + NH3 + Deamido-NAD -> NAD + PPi + AMP + 2 H+ in the cytosol. deamido-NAD+:ammonia ligase (AMP-forming) (EC 6.3.1.5, 6.3.5.1), encoded by EQB88585.1 or EQB90122.1.
- PPi + Nicotinate ribonucleotide <-> PRPP + Niacin in the cytosol. Nicotinate D-ribonucleotide:diphosphate phosphoribosyltransferase (EC 2.4.2.11), encoded by EQB87494.1 or EQB87495.1 or EQB88558.1.
- H2O + Nicotinamide -> Niacin + NH3 in the cytosol. Nicotinamide amidohydrolase (EC 3.5.1.19, 3.5.1.4), encoded by EQB88584.1.
- ATP + Nicotinamide ribonucleotide -> NAD + PPi in the cytosol. ATP:nicotinamide-nucleotide adenylyltransferase (EC 2.7.7.1, 2.7.7.18), encoded by EQB88282.1.
- ATP + NAD -> NADP + ADP + H+ in the cytosol. ATP:NAD+ 2'-phosphotransferase (EC 2.7.1.23), encoded by EQB86673.1.
- O2 + L-Aspartate -> H2O2 + H+ + Iminoaspartate in the cytosol. L-aspartate:oxygen oxidoreductase (EC 1.4.3.16), encoded by EQB87197.1.
- Glycerone-phosphate + Iminoaspartate -> Quinolinate + 2 H2O + Phosphate in the cytosol. glycerone phosphate:iminosuccinate alkyltransferase (cyclizing) (EC 2.5.1.72), encoded by EQB87196.1.

Subsystem: Nicotinate and nicotinamide metabolism